Galactose metabolism in Enterococcus faecium E1039
Subsystem of AGORA2 Enterococcus faecium E1039, a genome-scale metabolic model of Enterococcus faecium E1039, version 2.01. It holds 10 reactions and 17 genes.

1. galactose-6-phosphate isomerase, EC 5.3.1.26
   6-Phospho-D-galactose ⇌ D-Tagatose 6-phosphate  (cytosol)
   Genes: EFME1039_RS06795 or araA [WP_002287282.1]

2. 3-Ketolactose galactohydrolase
   3-Ketolactose + Water ⇌ 3-Keto-beta-D-galactose + beta D-glucose  (cytosol)
   Genes: WP_002319103.1

3. b-galactosidase, EC 3.2.1.23
   Water + Lactose → D-Galactose + D-glucose  (cytosol)
   Genes: EFME1039_RS10845 or WP_002319103.1 or EFME1039_RS10850 or WP_002319103.1

4. Galactokinase, EC 2.7.1.6
   ATP + D-Galactose → ADP + D-galactopyranose 1-phosphate + proton  (cytosol)
   Genes: EFME1039_RS04215 or WP_002318351.1

5. Galactose-1-Phosphate Uridylyltransferase, EC 2.7.7.10, 2.7.7.64
   D-galactopyranose 1-phosphate + proton + UTP ⇌ Diphosphate + UDP-D-galactose(2-)  (cytosol)
   Genes: EFME1039_RS09910 or WP_002318997.1

6. UDPglucose 4-Epimerase, EC 5.1.3.2
   UDPglucose ⇌ UDP-D-galactose(2-)  (cytosol)
   Genes: EFME1039_RS09905 or EFME1039_RS06570 or WP_002318747.1

7. UDPglucose-Hexose-1-Phosphate Uridylyltransferase, EC 2.7.7.12
   D-galactopyranose 1-phosphate + UDPglucose ⇌ D-Glucose 1-phosphate + UDP-D-galactose(2-)  (cytosol)

8. UTP-Glucose-1-Phosphate Uridylyltransferase, EC 2.7.7.9
   D-Glucose 1-phosphate + proton + UTP ⇌ Diphosphate + UDPglucose  (cytosol)
   Genes: galU [WP_002287122.1] or EFME1039_RS05620 or galU [WP_002289574.1] or EFME1039_RS11695

9. 1,4-Lactone hydroxyacylhydrolase
   1,4-Lactone + Water ⇌ 4-Hydroxyacid + proton  (cytosol)
   Genes: pth [WP_002287401.1]

10. Tagatose-bisphosphate aldolase, EC 4.1.2.40
   D-Tagatose 1,6-biphosphate ⇌ Dihydroxyacetone phosphate + Glyceraldehyde 3-phosphate  (cytosol)
   Genes: EFME1039_RS09235

Genes: EFME1039_RS06795, araA, EFME1039_RS04215, WP_002318351.1, EFME1039_RS09910, WP_002318997.1, galU, EFME1039_RS05620, EFME1039_RS11695, WP_002319103.1, EFME1039_RS10845, EFME1039_RS10850, pth, EFME1039_RS09235, EFME1039_RS09905, EFME1039_RS06570, WP_002318747.1